One subsystem of EMBL GEMs Olsenella uli DSM 7084, a genome-scale metabolic model of Olsenella uli DSM 7084: 32 reactions and 2 genes.
The model file names no subsystems; reactions are grouped by the subsystem or pathway that their identifiers have in BiGG, VMH, KEGG or MetaCyc, so a group may be only a fragment of its pathway.

reaction | equation | compartment | EC | gene rule | PMID
Acyl-CoA dehydrogenase (tetradecanoyl-CoA) | FAD + Tetradecanoyl-CoA (n-C14:0CoA) <=> FADH2 + Trans-Tetradec-2-enoyl-CoA | cytosol | 1.3.99.3 | - | -
3-cis-2-trans-enoyl-CoA isomerase | Tetradecenoyl-CoA (n-C14:1CoA) <=> Trans-Tetradec-2-enoyl-CoA | cytosol | 5.3.3.8 | OLSU_RS01420 [WP_013251159_1] | -
3-hydroxyacyl-CoA dehydratase (3-hydroxytetradecanoyl-CoA) | (S)-3-Hydroxytetradecanoyl-CoA <=> H2O + Trans-Tetradec-2-enoyl-CoA | cytosol | 4.2.1.74 | OLSU_RS01420 [WP_013251159_1] | -
3-cis-2-trans-enoyl-CoA isomerase | Hexadecenoyl-CoA (n-C16:1CoA) <=> Trans-Hexadec-2-enoyl-CoA | cytosol | 5.3.3.8 | OLSU_RS01420 [WP_013251159_1] | -
3-hydroxyacyl-CoA dehydratase (3-hydroxyhexadecanoyl-CoA) | (S)-3-Hydroxyhexadecanoyl-CoA <=> H2O + Trans-Hexadec-2-enoyl-CoA | cytosol | 4.2.1.74 | OLSU_RS01420 [WP_013251159_1] | -
3-cis-2-trans-enoyl-CoA isomerase | Octadecenoyl-CoA (n-C18:1CoA) <=> Trans-Octadec-2-enoyl-CoA | cytosol | 5.3.3.8 | OLSU_RS01420 [WP_013251159_1] | -
3-hydroxyacyl-CoA dehydratase (3-hydroxyoctadecanoyl-CoA) | (S)-3-Hydroxyoctadecanoyl-CoA <=> H2O + Trans-Octadec-2-enoyl-CoA | cytosol | 4.2.1.134 | OLSU_RS01420 [WP_013251159_1] | -
Acetyl-CoA C-acetyltransferase | 2 Acetyl-CoA <=> Acetoacetyl-CoA + CoA | cytosol | 2.3.1.9 | WP_036576504.1 | -
3-hydroxyacyl-CoA dehydrogenase (acetoacetyl-CoA) | Acetoacetyl-CoA + H+ + NADH <=> (S)-3-Hydroxybutanoyl-CoA + NAD+ | cytosol | 1.1.1.35 | OLSU_RS01420 [WP_013251159_1] | -
3-hydroxyacyl-CoA dehydratase (3-hydroxybutanoyl-CoA) | (S)-3-Hydroxybutanoyl-CoA <=> Crotonoyl-CoA + H2O | cytosol | 4.2.1.55 | OLSU_RS01420 [WP_013251159_1] | -
3-hydroxyacyl-CoA dehydrogenase (acetoacetyl-CoA) | (S)-3-Hydroxybutanoyl-CoA + NAD+ => Acetoacetyl-CoA + H+ + NADH | cytosol | 1.1.1.35 | OLSU_RS01420 [WP_013251159_1] | -
Acetyl-CoA C-acyltransferase (dodecanoyl-CoA) (r) | Acetyl-CoA + Dodecanoyl-CoA (n-C12:0CoA) <=> 3-Oxotetradecanoyl-CoA + CoA | cytosol | 2.3.1.9 | - | -
3-hydroxyacyl-CoA dehydrogenase (3-oxotetradecanoyl-CoA) | 3-Oxotetradecanoyl-CoA + H+ + NADH <=> (S)-3-Hydroxytetradecanoyl-CoA + NAD+ | cytosol | 1.1.1.35 | OLSU_RS01420 [WP_013251159_1] | -
3-hydroxyacyl-CoA dehydrogenase (3-oxotetradecanoyl-CoA) | (S)-3-Hydroxytetradecanoyl-CoA + NAD+ => 3-Oxotetradecanoyl-CoA + H+ + NADH | cytosol | 1.1.1.35 | OLSU_RS01420 [WP_013251159_1] | -
Acetyl-CoA C-acyltransferase (tetradecanoyl-CoA) (r) | Acetyl-CoA + Tetradecanoyl-CoA (n-C14:0CoA) <=> 3-Oxohexadecanoyl-CoA + CoA | cytosol | 2.3.1.9 | - | -
3-hydroxyacyl-CoA dehydrogenase (3-oxohexadecanoyl-CoA) | 3-Oxohexadecanoyl-CoA + H+ + NADH <=> (S)-3-Hydroxyhexadecanoyl-CoA + NAD+ | cytosol | 1.1.1.35 | OLSU_RS01420 [WP_013251159_1] | -
3-hydroxyacyl-CoA dehydrogenase (3-oxohexadecanoyl-CoA) | (S)-3-Hydroxyhexadecanoyl-CoA + NAD+ => 3-Oxohexadecanoyl-CoA + H+ + NADH | cytosol | 1.1.1.35 | OLSU_RS01420 [WP_013251159_1] | -
Acetyl-CoA acyltransferase (hexadecanoyl-CoA), (r) | 3-Oxooctadecanoyl-CoA + CoA <=> Acetyl-CoA + Palmitoyl-CoA (n-C16:0CoA) | cytosol | - | - | -
Acetyl-CoA carboxylase | Acetyl-CoA + ATP + Bicarbonate => ADP + H+ + Malonyl-CoA + Phosphate | cytosol | 6.4.1.2 | - | -
Malonyl-CoA-ACP transacylase | Acyl carrier protein + Malonyl-CoA <=> CoA + Malonyl-[acyl-carrier protein] | cytosol | 2.3.1.86 | - | -
3-hydroxyacyl-CoA dehydratase (3-hydroxyhexanoyl-CoA) | (S)-3-Hydroxyhexanoyl-CoA <=> H2O + Trans-Hex-2-enoyl-CoA | cytosol | 4.2.1.74 | OLSU_RS01420 [WP_013251159_1] | -
3-hydroxyacyl-CoA dehydratase (3-hydroxydecanoyl-CoA) | (S)-3-Hydroxydecanoyl-CoA <=> Trans-Dec-2-enoyl-CoA + H2O | cytosol | 4.2.1.74 | OLSU_RS01420 [WP_013251159_1] | -
3-hydroxyacyl-CoA dehydrogenase (3-oxohexanoyl-CoA) | 3-Oxohexanoyl-CoA + H+ + NADH <=> (S)-3-Hydroxyhexanoyl-CoA + NAD+ | cytosol | 1.1.1.35 | OLSU_RS01420 [WP_013251159_1] | -
3-hydroxyacyl-CoA dehydrogenase (3-oxohexanoyl-CoA) | (S)-3-Hydroxyhexanoyl-CoA + NAD+ => 3-Oxohexanoyl-CoA + H+ + NADH | cytosol | 1.1.1.35 | OLSU_RS01420 [WP_013251159_1] | -
3-hydroxyacyl-CoA dehydrogenase (3-oxooctanoyl-CoA) | 3-Oxooctanoyl-CoA + H+ + NADH <=> (S)-3-Hydroxyoctanoyl-CoA + NAD+ | cytosol | 1.1.1.35 | OLSU_RS01420 [WP_013251159_1] | -
3-hydroxyacyl-CoA dehydrogenase (3-oxooctanoyl-CoA) | (S)-3-Hydroxyoctanoyl-CoA + NAD+ => 3-Oxooctanoyl-CoA + H+ + NADH | cytosol | 1.1.1.35 | OLSU_RS01420 [WP_013251159_1] | -
3-hydroxyacyl-CoA dehydrogenase (3-oxodecanoyl-CoA) | 3-Oxodecanoyl-CoA + H+ + NADH <=> (S)-3-Hydroxydecanoyl-CoA + NAD+ | cytosol | 1.1.1.35 | OLSU_RS01420 [WP_013251159_1] | -
3-hydroxyacyl-CoA dehydrogenase (3-oxodecanoyl-CoA) | (S)-3-Hydroxydecanoyl-CoA + NAD+ => 3-Oxodecanoyl-CoA + H+ + NADH | cytosol | 1.1.1.35 | OLSU_RS01420 [WP_013251159_1] | -
3-hydroxyacyl-CoA dehydrogenase (3-oxododecanoyl-CoA) | 3-Oxododecanoyl-CoA + H+ + NADH <=> (S)-3-Hydroxydodecanoyl-CoA + NAD+ | cytosol | 1.1.1.35 | OLSU_RS01420 [WP_013251159_1] | -
3-hydroxyacyl-CoA dehydrogenase (3-oxododecanoyl-CoA) | (S)-3-Hydroxydodecanoyl-CoA + NAD+ => 3-Oxododecanoyl-CoA + H+ + NADH | cytosol | 1.1.1.35 | OLSU_RS01420 [WP_013251159_1] | -
3-hydroxyacyl-CoA dehydrogenase (3-oxooctadecanoyl-CoA), peroxisomal | 3-Oxooctadecanoyl-CoA + H+ + NADH <=> (S)-3-Hydroxyoctadecanoyl-CoA + NAD+ | cytosol | 1.1.1.35 | OLSU_RS01420 [WP_013251159_1] | -
3-hydroxyacyl-CoA dehydrogenase (3-oxooctadecanoyl-CoA) | (S)-3-Hydroxyoctadecanoyl-CoA + NAD+ => 3-Oxooctadecanoyl-CoA + H+ + NADH | cytosol | 1.1.1.35 | OLSU_RS01420 [WP_013251159_1] | -

Genes: WP_036576504.1, OLSU_RS01420

Subsystem: Membrane Lipid Metabolism